A KEGG organism pathway
Organism: Marinobacter nauticus VT8 (Prokaryotes > Bacteria > other Gammaproteobacteria > Marinobacter)
Derived from the reference map by orthology, which does not show that the pathway is active here.

## Genes
- Maqu_1998: flagellar hook-basal body complex subunit FliE [K02408]
- Maqu_1997: flagellar M-ring protein FliF [K02409]
- Maqu_1996: flagellar motor switch protein FliG [K02410]
- Maqu_1995: flagellar assembly protein FliH [K02411]
- Maqu_1994: flagellar protein export ATPase FliI [K02412; EC 7.4.2.8]
- Maqu_1993: flagellar export protein FliJ [K02413]
- Maqu_1989: flagellar hook-length control protein [K02414]
- Maqu_0467: flagellar basal body-associated protein FliL [K02415]
- Maqu_1988: flagellar basal body-associated protein FliL [K02415]
- Maqu_1987: flagellar motor switch protein FliM [K02416]
- Maqu_1986: flagellar motor switch protein FliN [K02417]
- Maqu_1985: flagellar biosynthesis protein, FliO [K02418]
- Maqu_1984: flagellar biosynthetic protein FliP [K02419]
- Maqu_1983: flagellar biosynthetic protein FliQ [K02420]
- Maqu_1982: flagellar biosynthetic protein FliR [K02421]
- Maqu_1978: flagellar biosynthesis protein FlhA [K02400]
- Maqu_1981: flagellar biosynthetic protein FlhB [K02401]
- Maqu_1175: SAF domain [K02386]
- Maqu_1102: flagellar basal-body rod protein FlgB [K02387]
- Maqu_1103: flagellar basal-body rod protein FlgC [K02388]
- Maqu_1104: flagellar hook capping protein [K02389]
- Maqu_1105: protein of unknown function DUF1078 domain protein [K02390]
- Maqu_1106: flagellar basal-body rod protein FlgF [K02391]
- Maqu_1107: flagellar basal-body rod protein FlgG [K02392]
- Maqu_1108: flagellar L-ring protein [K02393]
- Maqu_1109: flagellar P-ring protein [K02394]
- Maqu_1110: flagellar rod assembly protein/muramidase FlgJ [K02395]
- Maqu_1111: flagellar hook-associated protein FlgK [K02396]
- Maqu_1112: flagellar hook-associated protein 3 [K02397]
- Maqu_3159: protein of unknown function DUF400 [K09860]
- Maqu_2504: OmpA/MotB domain protein [K21218]
- Maqu_2592: flagellin domain protein [K02406]
- Maqu_2599: flagellin domain protein [K02406]
- Maqu_2590: flagellar hook-associated 2 domain protein [K02407]
- Maqu_2589: flagellar protein FliS [K02422]
- Maqu_2002: hypothetical protein [K02423]
- Maqu_0049: MotA/TolQ/ExbB proton channel [K02556]
- Maqu_0314: MotA/TolQ/ExbB proton channel [K02556]
- Maqu_1970: MotA/TolQ/ExbB proton channel [K02556]
- Maqu_2779: flagellar motor component [K02556]
- Maqu_0050: OmpA/MotB domain protein [K02557]
- Maqu_0313: OmpA/MotB domain protein [K02557]
- Maqu_1969: OmpA/MotB domain protein [K02557]
- Maqu_2778: OmpA/MotB domain protein [K02557]
- Maqu_1174: anti-sigma-28 factor, FlgM [K02398]
- Maqu_1173: FlgN family protein [K02399]
- Maqu_0658: RNA polymerase, sigma 70 subunit, RpoD [K03086]
- Maqu_2001: sigma54 specific transcriptional regulator, Fis family [K10941]
- Maqu_2715: RNA polymerase, sigma 54 subunit, RpoN/SigL [K03092]
- Maqu_1999: two component, sigma54 specific, transcriptional regulator, Fis family [K10943]
- Maqu_1975: RNA polymerase, sigma 28 subunit, SigD/FliA/WhiG [K02405]

Name of this pathway: Flagellar assembly - Marinobacter nauticus VT8
KEGG pathway maq02040
Class: Cellular Processes > Cell motility
